filtered-Reactions.tbl (DriesClose/Validation-PaRMMoSaHN): dTMP de novo biosynthesis (mitochondrial)
Organism: an organism or community that the file does not name
10 reactions and 3 genes.

- 5-10-Methylenetetrahydrofolate + dUMP -> Dihydrofolate + dTMP in the cytosol. 5,10-Methylenetetrahydrofolate:dUMP C-methyltransferase (EC 2.1.1.45), encoded by KDHFCO_05035.
- 5-10-Methylenetetrahydrofolate + dUMP + FMNH2 <-> H+ + FMN + Tetrahydrofolate + dTMP in the cytosol. TMDSf (EC 2.1.1.45), encoded by KDHFCO_05035.
- NAD + Tetrahydrofolate <-> H+ + NADH + Dihydrofolate in the cytosol. 5,6,7,8-Tetrahydrofolate:NAD+ oxidoreductase (EC 1.5.1.3, 1.5.1.4), encoded by KDHFCO_07035.
- NADP + Tetrahydrofolate <-> H+ + NADPH + Dihydrofolate in the cytosol. 5,6,7,8-Tetrahydrofolate:NADP+ oxidoreductase (EC 1.5.1.3, 1.5.1.4), encoded by KDHFCO_07035.
- NAD + Dihydrofolate <-> H+ + NADH + Folate in the cytosol. Dihydrofolate:NAD+ oxidoreductase (EC 1.5.1.3, 1.5.1.4), encoded by KDHFCO_07035.
- H+ + NADPH + Folate -> NADP + Dihydrofolate in the cytosol. Dihydrofolate:NADP+ oxidoreductase (EC 1.5.1.3, 1.5.1.4), encoded by KDHFCO_07035.
- 2 H+ + 2 NADPH + Folate -> 2 NADP + Tetrahydrofolate in the cytosol. 5,6,7,8-tetrahydrofolate:NADP+ oxidoreductase (EC 1.5.1.3, 1.5.1.4), encoded by KDHFCO_07035.
- H2O + Glycine + 5-10-Methylenetetrahydrofolate <-> L-Serine + Tetrahydrofolate in the cytosol. 5,10-Methylenetetrahydrofolate:glycine hydroxymethyltransferase (EC 2.1.2.1), encoded by KDHFCO_02995.
- L-Serine + H4MPT -> H2O + Glycine + 5,10-Methylenetetrahydromethanopterin in the cytosol. 5,10-methylenetetrahydromethanopterin:glycine hydroxymethyltransferase (EC 2.1.2.1), encoded by KDHFCO_02995. Closed in the default model.
- 2 H+ + 2 NADH + Folate -> 2 NAD + Tetrahydrofolate in the cytosol. 5,6,7,8-Tetrahydrofolate:NAD+ oxidoreductase (EC 1.5.1.3, 1.5.1.4), encoded by KDHFCO_07035.

Genes: KDHFCO_07035, KDHFCO_02995, KDHFCO_05035